One subsystem of Mergem of draft translated to metanetx (mergem v1.1.0) (natJimenez/eukaryo_methods), a genome-scale metabolic model of an organism or community that the file does not name: 4 reactions and 14 genes.
The model file names no subsystems; reactions are grouped by the subsystem or pathway that their identifiers have in BiGG, VMH, KEGG or MetaCyc, so a group may be only a fragment of its pathway.

reaction | equation | compartment | EC | gene rule | PMID
citrate synthase | H2O + oxaloacetate + acetyl-CoA => citrate + CoA + H+ | cytosol | - | gp_EGV__NINE____SIX____SIX____NINE____THREE______FOUR____SIX______ONE__ or gp_EGW__ONE____TWO____FIVE____ZERO____THREE______FOUR____SIX______ONE__ | -
glutamine synthetase | ammonium + L-glutamate + ATP => H+ + L-glutamine + ADP + phosphate | cytosol | - | gp_EGW__ONE____FOUR____SEVEN____NINE____FIVE______FOUR____SIX______ONE__ or gp_EGV__NINE____EIGHT____NINE____SEVEN____NINE______FOUR____SIX______ONE__ or gp_EGW__ZERO____EIGHT____SEVEN____ONE____NINE______FOUR____SIX______ONE__ | -
isocitrate dehydrogenase | D-threo-isocitrate + NADP+ <=> 2-oxoglutarate + CO2 + NADPH | cytosol | - | gp_EGW__ONE____THREE____FIVE____THREE____SIX______FOUR____SIX______ONE__ or gp_EGV__NINE____FOUR____SEVEN____ONE____FOUR______FOUR____SIX______ONE__ or gp_EGW__ZERO____FIVE____THREE____NINE____SIX______FOUR____SIX______ONE__ or gp_EGW__ONE____FOUR____ZERO____NINE____ONE______FOUR____SIX______ONE__ or gp_EGV__NINE____ONE____TWO____EIGHT____ONE______FOUR____SIX______ONE__ | -
isocitrate dehydrogenase | D-threo-isocitrate + NAD+ => 2-oxoglutarate + CO2 + NADH | cytosol | - | gp_EGW__ONE____FOUR____THREE____FOUR____SEVEN______FOUR____SIX______ONE__ or gp_EGW__ZERO____THREE____SEVEN____FOUR____SEVEN______FOUR____SIX______ONE__ or gp_EGV__NINE____TWO____ZERO____NINE____SIX______FOUR____SIX______ONE__ or gp_EGV__NINE____TWO____FOUR____FOUR____TWO______FOUR____SIX______ONE__ | -

Subsystem: L-glutamine biosynthesis III